Transport, solvent extrusion in an organism or community that the file does not name
Subsystem of L_pla_gurobi (Anna-cell/mimeco), a genome-scale metabolic model of an organism or community that the file does not name. It holds 4 reactions and 3 genes.
The model file names no subsystems; reactions are grouped by the subsystem or pathway that their identifiers have in BiGG, VMH, KEGG or MetaCyc, so a group may be only a fragment of its pathway.

1. Chloramphenicol extrusion via ABC system
   ATP [cytosol] + Chloramphenicol [cytosol] + H2O [cytosol] => ADP [cytosol] + Chloramphenicol [extracellular space] + H+ [cytosol] + Phosphate [cytosol]
   Genes: WP_022638185.1

2. Formaldehyde extrusion  pp
   Formaldehyde [cytosol] + H+ [periplasm] => Formaldehyde [periplasm] + H+ [cytosol]
   Genes: WP_003642330.1 or WP_080241806.1

3. Indole 3 acetic acid export  periplasm
   H+ [periplasm] + Indole 3 acetate [cytosol] => H+ [cytosol] + Indole 3 acetate [periplasm]

4. Phenylethanol extrusiont via ABC system
   ATP [cytosol] + H2O [cytosol] + Phenylethyl alcohol [cytosol] => ADP [cytosol] + H+ [cytosol] + Phenylethyl alcohol [extracellular space] + Phosphate [cytosol]
   Genes: WP_022638185.1